Reactions with no subsystem in Homo sapiens (part 91 of 108)
Subsystem of ecHuman-integrated (HanhanXioyoge/ECOMAP), a genome-scale metabolic model of Homo sapiens. It holds 26638 reactions and 2328 genes.

20811. 4-nitrophenyl phosphate phosphohydrolase, EC 3.1.3.1, 3.1.3.2, 3.1.3.41
   4-nitrophenyl-phosphate + H2O => Pi + PNP  (extracellular)
   Genes: ACP5

20812. 4-nitrophenyl phosphate phosphohydrolase, EC 3.1.3.1, 3.1.3.2, 3.1.3.41
   4-nitrophenyl-phosphate + H2O => Pi + PNP  (extracellular)
   Genes: ACP2

20813. 4-nitrophenyl phosphate phosphohydrolase, EC 3.1.3.1, 3.1.3.2, 3.1.3.41
   4-nitrophenyl-phosphate + H2O => Pi + PNP  (extracellular)
   Genes: ACP4

20814. 4-nitrophenyl phosphate phosphohydrolase, EC 3.1.3.1, 3.1.3.2, 3.1.3.41
   4-nitrophenyl-phosphate + H2O => Pi + PNP  (extracellular)
   Genes: PXYLP1

20815. 4-nitrophenyl phosphate phosphohydrolase, EC 3.1.3.1, 3.1.3.2, 3.1.3.41
   4-nitrophenyl-phosphate + H2O => Pi + PNP  (extracellular)
   Genes: ALPL

20816. 4-nitrophenyl phosphate phosphohydrolase, EC 3.1.3.1, 3.1.3.2, 3.1.3.41
   4-nitrophenyl-phosphate + H2O => Pi + PNP  (extracellular)
   Genes: ACP6

20817. 4-nitrophenyl phosphate phosphohydrolase, EC 3.1.3.1, 3.1.3.2, 3.1.3.41
   4-nitrophenyl-phosphate + H2O => Pi + PNP  (extracellular)
   Genes: ALPP

20818. P1,P4-bis(5'-adenosyl)-tetraphosphate adenylohydrolase, EC 3.6.1.17
   H2O + P1,P4-bis(5-adenosyl)-tetraphosphate => AMP + ATP + 2 H+  (cytosol)
   Genes: NUDT2

20819. (5-glutamyl)-peptide:amino-acid 5-glutamyltransferase, EC 2.3.2.2
   gamma-glutamyl-beta-cyanoalanine + H2O => glutamate + H+ + L-3-cyanoalanine  (extracellular)
   Genes: GGT5

20820. (5-glutamyl)-peptide:amino-acid 5-glutamyltransferase, EC 2.3.2.2
   gamma-glutamyl-beta-cyanoalanine + H2O => glutamate + H+ + L-3-cyanoalanine  (extracellular)
   Genes: GGT1

20821. (5-glutamyl)-peptide:amino-acid 5-glutamyltransferase, EC 2.3.2.2
   gamma-glutamyl-beta-cyanoalanine + H2O => glutamate + H+ + L-3-cyanoalanine  (extracellular)
   Genes: GGTLC2

20822. (5-glutamyl)-peptide:amino-acid 5-glutamyltransferase, EC 2.3.2.2
   gamma-glutamyl-beta-cyanoalanine + H2O => glutamate + H+ + L-3-cyanoalanine  (extracellular)
   Genes: GGT7

20823. (5-glutamyl)-peptide:amino-acid 5-glutamyltransferase, EC 2.3.2.2
   gamma-glutamyl-beta-cyanoalanine + H2O => glutamate + H+ + L-3-cyanoalanine  (extracellular)
   Genes: GGT6

20824. (5-glutamyl)-peptide:amino-acid 5-glutamyltransferase, EC 2.3.2.2
   gamma-glutamyl-beta-cyanoalanine + H2O => glutamate + H+ + L-3-cyanoalanine  (extracellular)
   Genes: GGTLC3

20825. ATP:L-homoserine O-phosphotransferase, EC 2.7.1.39
   ATP + homoserine => ADP + H+ + O-phospho-L-homoserine  (cytosol)

20826. O-phospho-L-homoserine phosphate-lyase (adding water, EC 4.2.3.1
   H2O + O-phospho-L-homoserine => Pi + threonine  (cytosol)
   Genes: THNSL1

20827. NADH:phylloquinone oxidoreductase, EC 1.6.5.2
   H+ + NADH + phylloquinone => NAD+ + phylloquinol  (cytosol)
   Genes: NQO1

20828. Acyl-DHAP Reductase, EC 1.1.1.101
   acylglycerone-phosphate + H+ + NADPH => NADP+ + Lysophosphatidic Acid  (peroxisome)

20829. Hydrolysis of 1-Gamma-Linolenoyl-Cholesterol, Cholesterol-Ester (18:3, Delta 6, 9, 12), EC 3.1.1.13
   H2O + 1-Gamma-Linolenoyl-Cholesterol, Cholesterol-Ester (18:3, Delta 6, 9, 12) => cholesterol + gamma-linolenate + H+  (lysosome)
   Genes: LIPA

20830. Hydrolysis of 1-Gamma-Linolenoyl-Cholesterol, Cholesterol-Ester (18:3, Delta 6, 9, 12), EC 3.1.1.13
   H2O + 1-Gamma-Linolenoyl-Cholesterol, Cholesterol-Ester (18:3, Delta 6, 9, 12) => cholesterol + gamma-linolenate + H+  (lysosome)
   Genes: CEL

20831. Hydrolysis of 1-Linoleoyl-Cholesterol, Cholesterol-Ester (18:2, Delta 9, 12), EC 3.1.1.13
   H2O + 1-Linoleoyl-Cholesterol, Cholesterol-Ester (18:2, Delta 9, 12) => cholesterol + H+ + linoleate  (lysosome)
   Genes: LIPA

20832. Hydrolysis of 1-Linoleoyl-Cholesterol, Cholesterol-Ester (18:2, Delta 9, 12), EC 3.1.1.13
   H2O + 1-Linoleoyl-Cholesterol, Cholesterol-Ester (18:2, Delta 9, 12) => cholesterol + H+ + linoleate  (lysosome)
   Genes: CEL

20833. Hydrolysis of 1-Vaccenoyl-Cholesterol, Cholesterol-Ester (18:1, Delta 11), EC 3.1.1.13
   H2O + 1-Vaccenoyl-Cholesterol, Cholesterol-Ester (18:1, Delta 11) => cholesterol + cis-vaccenic acid + H+  (lysosome)
   Genes: LIPA

20834. Hydrolysis of 1-Vaccenoyl-Cholesterol, Cholesterol-Ester (18:1, Delta 11), EC 3.1.1.13
   H2O + 1-Vaccenoyl-Cholesterol, Cholesterol-Ester (18:1, Delta 11) => cholesterol + cis-vaccenic acid + H+  (lysosome)
   Genes: CEL

20835. Hydrolysis of 1-Timnodnoyl-Cholesterol, Cholesterol-Ester (20:5, Delta 5, 8, 11, 14, 17), EC 3.1.1.13
   H2O + 1-Timnodnoyl-Cholesterol, Cholesterol-Ester (20:5, Delta 5,8,11,14,17) => cholesterol + EPA + H+  (lysosome)
   Genes: LIPA

20836. Hydrolysis of 1-Timnodnoyl-Cholesterol, Cholesterol-Ester (20:5, Delta 5, 8, 11, 14, 17), EC 3.1.1.13
   H2O + 1-Timnodnoyl-Cholesterol, Cholesterol-Ester (20:5, Delta 5,8,11,14,17) => cholesterol + EPA + H+  (lysosome)
   Genes: CEL

20837. Hydrolysis of Cholesteryl Arachidonate, Cholesterol-Ester (20:4, Delta 5, 8, 11, 14), EC 3.1.1.13
   H2O + Cholesteryl Arachidonate, Cholesterol-Ester (20:4, Delta 5,8,11,14) => arachidonate + cholesterol + H+  (lysosome)
   Genes: LIPA

20838. Hydrolysis of Cholesteryl Arachidonate, Cholesterol-Ester (20:4, Delta 5, 8, 11, 14), EC 3.1.1.13
   H2O + Cholesteryl Arachidonate, Cholesterol-Ester (20:4, Delta 5,8,11,14) => arachidonate + cholesterol + H+  (lysosome)
   Genes: CEL

20839. Hydrolysis of Cholesteryl Docosahexanoate, Cholesterol-Ester (22:6, Delta 4, 7, 10, 13, 16, 19), EC 3.1.1.13
   H2O + Cholesteryl Docosahexanoate, Cholesterol-Ester (22:6, Delta 4,7,10,13,16,19) => cholesterol + DHA + H+  (lysosome)
   Genes: LIPA

20840. Hydrolysis of Cholesteryl Docosahexanoate, Cholesterol-Ester (22:6, Delta 4, 7, 10, 13, 16, 19), EC 3.1.1.13
   H2O + Cholesteryl Docosahexanoate, Cholesterol-Ester (22:6, Delta 4,7,10,13,16,19) => cholesterol + DHA + H+  (lysosome)
   Genes: CEL

20841. Hydroxylation of 3- (3-Hydroxyphenyl)Propionate, EC 3.1.1.4
   H+ + NADPH + O2 + 3-(3-Hydroxy-Phenyl)Propionate => H2O + NADP+ + 3-(3-Hydroxy-Phenyl)Propionate Hydroxy Derivative  (cytosol)

20842. fatty acyl-CoA reduction
   2 H+ + 2 NADPH + acyl-CoA pool => CoA + 2 NADP+ + Hydroxy Alkyl Chain  (peroxisome)
   Genes: FAR2

20843. 1-Acyl-glycerone-3-phosphate:long-chain-alcohol O-3-phospho-2-oxopropanyltransferase, EC 2.5.1.26
   acylglycerone-phosphate + Hydroxy Alkyl Chain => alkyl-glycerone-3-phosphate + H+ + fatty acid pool  (peroxisome)
   Genes: AGPS

20844. fatty acyl-CoA reduction
   2 H+ + 2 NADPH + acyl-CoA pool => CoA + 2 NADP+ + Hydroxy Alkyl Chain  (peroxisome)
   Genes: FAR1

20845. 5alpha-pregnan-20alpha-ol-3-one:NADP+ 20-oxidoreductase
   NADP+ + 5alpha-Pregnan-20alpha-ol-3-one => 5alpha-pregnane-3,20-dione + H+ + NADPH  (cytosol)
   Genes: AKR1C3

20846. 17alpha,20alpha-Dihydroxypregn-4-en-3-one:NADP+ 20-oxidoreductase
   NADP+ + 17alpha,20alpha-Dihydroxypregn-4-en-3-one => 17alpha-hydroxyprogesterone + H+ + NADPH  (cytosol)
   Genes: AKR1C3

20847. 5-hydroxy-2-oxo-4-ureido-2,5-dihydro-1H-imidazole-5-carboxylate carboxy-lyase [(S)-allantoin-forming], EC 4.1.1.97
   H+ + 5-Hydroxy-2-oxo-4-ureido-2,5-dihydro-1H-imidazole-5-carboxylate => allantoin + CO2  (cytosol)
   Genes: URAD

20848. Benzoyl Coenzyme A Formation
   ATP + benzoate + CoA => AMP + PPi + Benzoyl Coenzyme A  (mitochondria)

20849. Indoxyl Formation from Indole
   H2O + NADP+ + Indole => 2 H+ + NADPH + Indoxyl  (cytosol)
   Genes: CYP2E1

20850. Indoxyl Sulfate Formation from Indoxyl
   PAPS + Indoxyl => PAP + Indoxyl Sulfate  (cytosol)
   Genes: SULT1A1

20851. Formation of 3-Methyl-Glutarate
   H+ + NADPH + 3-Methyl-Glutaconate => NADP+ + 3-Methyl-Glutarate  (cytosol)

20852. Hydroxyprogesterone Transport, Active
   20alpha-hydroxy-4-pregnen-3-one [extracellular] + ATP [cytosol] + H2O [cytosol] + Na+ [extracellular] => 20alpha-hydroxy-4-pregnen-3-one [cytosol] + ADP [cytosol] + H+ [cytosol] + Na+ [cytosol] + Pi [cytosol]

20853. S-Adenosyl-L-Methionine:Histamine N-Tele-Methyltransferase, Extracellular
   histamine + SAM => H+ + N-methylhistamine + SAH  (extracellular)
   Genes: HNMT

20854. Beta-Galactosidase, Lysosomal
   H2O + Ganglioside Gm1 => galactose + GM2  (lysosome)
   Genes: CTSA

20855. Beta-Galactosidase, Lysosomal
   H2O + Ganglioside Gm1 => galactose + GM2  (lysosome)
   Genes: GALNS

20856. Beta-Galactosidase, Lysosomal
   H2O + Ganglioside Gm1 => galactose + GM2  (lysosome)
   Genes: GLB1

20857. Beta-Galactosidase, Lysosomal
   H2O + Ganglioside Gm1 => galactose + GM2  (lysosome)
   Genes: GM2A

20858. Beta-Galactosidase, Lysosomal
   H2O + Ganglioside Gm1 => galactose + GM2  (lysosome)
   Genes: PSAP

20859. Beta-Galactosidase, Lysosomal
   H2O + Ganglioside Gm1 => galactose + GM2  (lysosome)
   Genes: NEU1

20860. Beta-Galactosidase, Lysosomal
   GA1 + H2O => GA2 + galactose  (lysosome)
   Genes: CTSA

20861. Hexosaminidase A;Lysosomal Or Hexosaminidase B;Lysosomal
   GA2 + H2O => N-acetylgalactosamine + Galactosyl Glucosyl Ceramide  (lysosome)
   Genes: HEXB and GM2A and HEXA

20862. Hexosaminidase A;Lysosomal Or Hexosaminidase B;Lysosomal
   GA2 + H2O => N-acetylgalactosamine + Galactosyl Glucosyl Ceramide  (lysosome)
   Genes: HEXB and GM2A

20863. Beta-Galactosidase, Lysosomal
   GA1 + H2O => GA2 + galactose  (lysosome)
   Genes: GALNS

20864. Beta-Galactosidase, Lysosomal
   GA1 + H2O => GA2 + galactose  (lysosome)
   Genes: GLB1

20865. Beta-Galactosidase, Lysosomal
   GA1 + H2O => GA2 + galactose  (lysosome)
   Genes: GM2A

20866. Beta-Galactosidase, Lysosomal
   GA1 + H2O => GA2 + galactose  (lysosome)
   Genes: PSAP

20867. Beta-Galactosidase, Lysosomal
   GA1 + H2O => GA2 + galactose  (lysosome)
   Genes: NEU1

20868. Beta-Galactosidase, Lysosomal
   GD1b + H2O => galactose + GD2  (lysosome)
   Genes: GLB1

20869. Hexosaminidase A, Lysosomal
   GD2 + H2O => GD3 + N-acetylgalactosamine  (lysosome)
   Genes: HEXB and HEXA

20870. Beta-Galactosidase Lysosomal
   GM1alpha + H2O => galactose + GM2alpha  (lysosome)
   Genes: GLB1

20871. Sialidase, Plasma Membrane (Neu3)
   GD1c + H2O => GM1b + N-acetylneuraminate  (extracellular)

20872. Sialidase, Plasma Membrane (Neu3)
   GM1b + H2O => GA1 + N-acetylneuraminate  (extracellular)
   Genes: NEU3

20873. Sialidase, Plasma Membrane (Neu3)
   GD1a + H2O => N-acetylneuraminate + Ganglioside Gm1  (extracellular)
   Genes: NEU3

20874. Sialidase, Plasma Membrane (Neu3)
   GQ1b + H2O => GT1b + N-acetylneuraminate  (extracellular)
   Genes: NEU3

20875. Sialidase, Plasma Membrane (Neu3)
   GT1b + H2O => GD1b + N-acetylneuraminate  (extracellular)
   Genes: NEU3

20876. Sialidase, Plasma Membrane (Neu3)
   GD1b + H2O => N-acetylneuraminate + Ganglioside Gm1  (extracellular)
   Genes: NEU3

20877. Sialidase, Plasma Membrane (Neu3)
   GD2 + H2O => GM2 + N-acetylneuraminate  (extracellular)
   Genes: NEU3

20878. Sialidase, Nucleus (Neu3 Or Neu1)
   GD1a + H2O => N-acetylneuraminate + Ganglioside Gm1  (nucleus)
   Genes: NEU3

20879. Sialidase, Nucleus (Neu3 Or Neu1)
   GD1a + H2O => N-acetylneuraminate + Ganglioside Gm1  (nucleus)
   Genes: NEU1

20880. Sphingosine Kinase 2
   ATP + sphingosine => ADP + H+ + sphingosine-1-phosphate  (nucleus)
   Genes: SPHK2

20881. Sphingosine Kinase 2
   ATP + sphinganine => ADP + H+ + sphinganine-1-phosphate  (nucleus)
   Genes: SPHK2

20882. Catalase
   2 H2O2 => 2 H2O + O2  (endoplasmic reticulum)

20883. 3-dehydro-lithocholic acid formation, EC 1.14.13.97
   H+ + lithocholate + NADPH + O2 => 2 H2O + NADP+ + 3-dehydro-Lithocholate  (cytosol)
   Genes: CYP3A4

20884. oxidation of tacrolimus in hepatocytes, EC 1.14.13.-, 1.14.14.1
   H+ + NADPH + O2 + Tacrolimus => 12-HT or M-VI, 12-hydroxy tacrolimus + H2O + NADP+  (endoplasmic reticulum)
   Genes: CYP3A5

20885. oxidation of tacrolimus in hepatocytes, EC 1.14.13.-, 1.14.14.1
   H+ + NADPH + O2 + Tacrolimus => 12-HT or M-VI, 12-hydroxy tacrolimus + H2O + NADP+  (endoplasmic reticulum)
   Genes: CYP3A4

20886. demthylation of tacrolimus to 13-O-desmethyl tacrolimus in hepatocytes
   H+ + SAH + Tacrolimus => 13-O-desmethyl tacrolimus, 13-DMT or M-I + SAM  (endoplasmic reticulum)

20887. demethylation of 13-O-desmethyl-tacrolimus to 13,31-O-Didesmethyl-tacrolimus in hepatocytes
   13-O-desmethyl tacrolimus, 13-DMT or M-I + H+ + SAH => 13,31-O-Didesmethyl-tacrolimus + SAM  (endoplasmic reticulum)

20888. demthylation of 13-O-desmethyl tacrolimus to 13,15-O-didesmethyl tacrolimus in hepatocytes
   13-O-desmethyl tacrolimus, 13-DMT or M-I + H+ + SAH => 13,15-O-didesmethyl tacrolimus + SAM  (endoplasmic reticulum)

20889. demethylation of tacrolimus to 15-O-desmethyl tacrolimus in hepatocytes
   H+ + SAH + Tacrolimus => 15-DMT or M-III, 15-O-desmethyl tacrolimus + SAM  (endoplasmic reticulum)

20890. demthylation of 15-O-desmethyl tacrolimus to 13,15-O-didesmethyl tacrolimus in hepatocytes
   15-DMT or M-III, 15-O-desmethyl tacrolimus + H+ + SAH => 13,15-O-didesmethyl tacrolimus + SAM  (endoplasmic reticulum)

20891. demethylation of 15-O-desmethyl tacrolimus to 15, 31-O-Didesmethyl-tacrolimus in hepatocytes
   15-DMT or M-III, 15-O-desmethyl tacrolimus + H+ + SAH => 15,31-O-Didesmethyl-tacrolimus + SAM  (endoplasmic reticulum)

20892. oxidation of midazolam to 1-OH-midazolam in hepatocytes, EC 1.14.13.-, 1.14.14.1
   H+ + NADPH + O2 + Midazolam => 1'-OH-midazolam + H2O + NADP+  (endoplasmic reticulum)
   Genes: CYP3A5

20893. oxidation of 1-OH-midazolam to 1,4-Dihydroxy-midazolam in hepatocytes, EC 1.14.13.-, 1.14.14.1
   1'-OH-midazolam + H+ + NADPH + O2 => 1,4-Dihydroxy-midazolam + H2O + NADP+  (endoplasmic reticulum)
   Genes: CYP3A5

20894. oxidation of 1-OH-midazolam to 1,4-Dihydroxy-midazolam in hepatocytes, EC 1.14.13.-, 1.14.14.1
   1'-OH-midazolam + H+ + NADPH + O2 => 1,4-Dihydroxy-midazolam + H2O + NADP+  (endoplasmic reticulum)
   Genes: CYP3A4

20895. glucuronidation of 1-OH-midazolam in enterocytes
   1'-OH-midazolam + UDP-glucuronate => 1'-OH-midazolam-glucuronide + H+ + UDP  (endoplasmic reticulum)
   Genes: UGT2B4

20896. glucuronidation of 1-OH-midazolam in enterocytes
   1'-OH-midazolam + UDP-glucuronate => 1'-OH-midazolam-glucuronide + H+ + UDP  (endoplasmic reticulum)
   Genes: UGT2B7

20897. glucuronidation of 1-OH-midazolam in enterocytes
   1'-OH-midazolam + UDP-glucuronate => 1'-OH-midazolam-glucuronide + H+ + UDP  (endoplasmic reticulum)
   Genes: UGT1A4

20898. oxidation of midazolam to 1-OH-midazolam in hepatocytes, EC 1.14.13.-, 1.14.14.1
   H+ + NADPH + O2 + Midazolam => 1'-OH-midazolam + H2O + NADP+  (endoplasmic reticulum)
   Genes: CYP3A4

20899. demethylation of tacrolimus to 31-O-desmethyl tacrolimus in hepatocytes
   H+ + SAH + Tacrolimus => SAM + 31-DMT or M-II, 31-O-desmethyl tacrolimus  (endoplasmic reticulum)

20900. demethylation of 31-O-desmethyl-tacrolimus to 13,31-O-Didesmethyl-tacrolimus in hepatocytes
   H+ + SAH + 31-DMT or M-II, 31-O-desmethyl tacrolimus => 13,31-O-Didesmethyl-tacrolimus + SAM  (endoplasmic reticulum)

20901. demethylation of 31-O-desmethyl tacrolimus to 15, 31-O-Didesmethyl-tacrolimus in hepatocytes
   H+ + SAH + 31-DMT or M-II, 31-O-desmethyl tacrolimus => 15,31-O-Didesmethyl-tacrolimus + SAM  (endoplasmic reticulum)

20902. conversion of pravastatin to 3-alpha-5-beta-dihydroxy pravastatin in entercoytes, EC 1.14.13.-
   H+ + 2 NADPH + 2 O2 + pravastatin => 2 H2O + 2 NADP+ + 3'-alpha,5'beta-dihydroxy-pravastatin / 3'-alpha5'beta6'beta-trihydroxy pravastatin  (endoplasmic reticulum)
   Genes: CYP3A4

20903. conversion of 3-hydroxy-lovastatin lactone to acid form, EC 3.1.1.2
   H2O + 3''-hydroxy-lovastatin lactone form => H+ + 3''-hydroxy-lovastatin acid form  (cytosol)
   Genes: PON3

20904. beta oxidation of 3-S-hydroxy-pravastatin-CoA to tatranor-CoA derivative in hepatocytes, mitochondria, EC 1.3.99.-, 4.2.1.17, 1.1.1.211, 2.3.1.16
   2 CoA + 2 FAD + 2 H2O + 2 NAD+ + 3'-S-hydroxy-pravastatin-CoA => 2 acetyl-CoA + 2 FADH2 + 2 H+ + 2 NADH + O2 + 3'-S-hydroxy-pravastatin-tetranor-CoA  (mitochondria)
   Genes: ACADVL

20905. beta oxidation of 3-S-hydroxy-pravastatin-CoA to tatranor-CoA derivative in hepatocytes, mitochondria, EC 1.3.99.-, 4.2.1.17, 1.1.1.211, 2.3.1.16
   2 CoA + 2 FAD + 2 H2O + 2 NAD+ + 3'-S-hydroxy-pravastatin-CoA => 2 acetyl-CoA + 2 FADH2 + 2 H+ + 2 NADH + O2 + 3'-S-hydroxy-pravastatin-tetranor-CoA  (mitochondria)
   Genes: HADHA

20906. beta oxidation of 3-S-hydroxy-pravastatin-CoA to tatranor-CoA derivative in hepatocytes, mitochondria, EC 1.3.99.-, 4.2.1.17, 1.1.1.211, 2.3.1.16
   2 CoA + 2 FAD + 2 H2O + 2 NAD+ + 3'-S-hydroxy-pravastatin-CoA => 2 acetyl-CoA + 2 FADH2 + 2 H+ + 2 NADH + O2 + 3'-S-hydroxy-pravastatin-tetranor-CoA  (mitochondria)
   Genes: HADHB

20907. beta oxidation of 3-S-hydroxy-pravastatin-CoA to tetranor-CoA in hepatocytes, peroxisomes, EC 1.3.3.6, 4.2.1.17, 1.1.1.35, 2.3.1.16
   2 CoA + FAD + 2 H2O + 2 NAD+ + O2 + 3'-S-hydroxy-pravastatin-CoA => 2 acetyl-CoA + 2 FADH2 + 2 H+ + 2 H2O2 + 2 NADH + 3'-S-hydroxy-pravastatin-tetranor-CoA  (peroxisome)
   Genes: ACAA1

20908. beta oxidation of 3-S-hydroxy-pravastatin-CoA to tetranor-CoA in hepatocytes, peroxisomes, EC 1.3.3.6, 4.2.1.17, 1.1.1.35, 2.3.1.16
   2 CoA + FAD + 2 H2O + 2 NAD+ + O2 + 3'-S-hydroxy-pravastatin-CoA => 2 acetyl-CoA + 2 FADH2 + 2 H+ + 2 H2O2 + 2 NADH + 3'-S-hydroxy-pravastatin-tetranor-CoA  (peroxisome)
   Genes: EHHADH

20909. beta oxidation of 3-S-hydroxy-pravastatin-CoA to tetranor-CoA in hepatocytes, peroxisomes, EC 1.3.3.6, 4.2.1.17, 1.1.1.35, 2.3.1.16
   2 CoA + FAD + 2 H2O + 2 NAD+ + O2 + 3'-S-hydroxy-pravastatin-CoA => 2 acetyl-CoA + 2 FADH2 + 2 H+ + 2 H2O2 + 2 NADH + 3'-S-hydroxy-pravastatin-tetranor-CoA  (peroxisome)
   Genes: HSD17B4

20910. beta oxidation of 3-S-hydroxy-pravastatin-CoA to tetranor-CoA in hepatocytes, peroxisomes, EC 1.3.3.6, 4.2.1.17, 1.1.1.35, 2.3.1.16
   2 CoA + FAD + 2 H2O + 2 NAD+ + O2 + 3'-S-hydroxy-pravastatin-CoA => 2 acetyl-CoA + 2 FADH2 + 2 H+ + 2 H2O2 + 2 NADH + 3'-S-hydroxy-pravastatin-tetranor-CoA  (peroxisome)
   Genes: ACOX1

20911. oxidation of pravastatin to 3-hydroxy pravastatin in hepatocytes, EC 1.14.13.-, 1.14.13.30
   H+ + NADPH + O2 + pravastatin => H2O + NADP+ + 3'-S-hydroxy-pravastatin  (endoplasmic reticulum)
   Genes: CYP3A4

20912. oxidation of pravastatin to 3-hydroxy pravastatin in hepatocytes, EC 1.14.13.-, 1.14.13.30
   H+ + NADPH + O2 + pravastatin => H2O + NADP+ + 3'-S-hydroxy-pravastatin  (endoplasmic reticulum)
   Genes: CYP4F2

20913. oxidation of pravastatin to 3-hydroxy pravastatin in hepatocytes, EC 1.14.13.-, 1.14.13.30
   H+ + NADPH + O2 + pravastatin => H2O + NADP+ + 3'-S-hydroxy-pravastatin  (endoplasmic reticulum)
   Genes: CYP4F3

20914. conversion of 3-hydroxy simvastatin lactone to acid form, EC 3.1.1.2
   H2O + 3'-hydroxy-simvastatin-lactone form => H+ + 3'-hydroxy-simvastatin-acid form  (cytosol)
   Genes: PON3

20915. isomerization of pravastatin to 3-alpha-iso-pravastatin in hepatocytes
   pravastatin => 3-alpha-iso-pravastatin  (cytosol)

20916. formation of 3-methoxy-acetaminophen in hepatocytes
   SAM + 3-hydroxy-acetaminophen => H+ + SAH + 3-methoxy-acetaminophen  (cytosol)

20917. sulphation of 3-methoxy-acetaminophen in hepatocytes
   PAPS + SAH + 3-methoxy-acetaminophen => PAP + SAM + sulphate-conjugate-3-methoxy-acetaminophen  (cytosol)

20918. oxidation of acetaminophen to 3-OH-acetaminophen in hepatocytes, EC 1.14.13.-
   H+ + NADPH + O2 + acetaminophen/paracetamol => H2O + NADP+ + 3-hydroxy-acetaminophen  (endoplasmic reticulum)
   Genes: CYP2E1

20919. oxidation of acetaminophen to 3-OH-acetaminophen in hepatocytes, EC 1.14.13.-
   H+ + NADPH + O2 + acetaminophen/paracetamol => H2O + NADP+ + 3-hydroxy-acetaminophen  (endoplasmic reticulum)
   Genes: CYP2A6

20920. oxidation of gliclazide to 4-beta-OH-gliclazide in hepatocytes
   H+ + NADPH + O2 + Gliclazide => H2O + NADP+ + 4-beta-OH-gliclazide  (endoplasmic reticulum)

20921. oxidation of midazolam to 4-OH-midazolam in hepatocytes, EC 1.14.13.-, 1.14.14.1
   H+ + NADPH + O2 + Midazolam => H2O + NADP+ + 4-OH-midazolam  (endoplasmic reticulum)
   Genes: CYP3A5

20922. oxidation of 4-OH-midazolam to 1,4-Dihydroxy-midazolam in hepatocytes, EC 1.14.13.-, 1.14.14.1
   H+ + NADPH + O2 + 4-OH-midazolam => 1,4-Dihydroxy-midazolam + H2O + NADP+  (endoplasmic reticulum)
   Genes: CYP3A5

20923. oxidation of 4-OH-midazolam to 1,4-Dihydroxy-midazolam in hepatocytes, EC 1.14.13.-, 1.14.14.1
   H+ + NADPH + O2 + 4-OH-midazolam => 1,4-Dihydroxy-midazolam + H2O + NADP+  (endoplasmic reticulum)
   Genes: CYP3A4

20924. glucuronidation of 4-OH-midazolam in enterocytes
   UDP-glucuronate + 4-OH-midazolam => H+ + UDP + 4-OH-midazolam-glucuronide  (endoplasmic reticulum)
   Genes: UGT2B4

20925. glucuronidation of 4-OH-midazolam in enterocytes
   UDP-glucuronate + 4-OH-midazolam => H+ + UDP + 4-OH-midazolam-glucuronide  (endoplasmic reticulum)
   Genes: UGT2B7

20926. glucuronidation of 4-OH-midazolam in enterocytes
   UDP-glucuronate + 4-OH-midazolam => H+ + UDP + 4-OH-midazolam-glucuronide  (endoplasmic reticulum)
   Genes: UGT1A4

20927. oxidation of midazolam to 4-OH-midazolam in hepatocytes, EC 1.14.13.-, 1.14.14.1
   H+ + NADPH + O2 + Midazolam => H2O + NADP+ + 4-OH-midazolam  (endoplasmic reticulum)
   Genes: CYP3A4

20928. oxidation of 3-alpha-iso-pravastatin to 5,6-epoxy-3-alpha-iso-pravastatin in hepatocytes, EC 1.14.13.-
   H+ + NADPH + O2 + 3-alpha-iso-pravastatin => H2O + NADP+ + 5,6-epoxy-3-alpha-iso-pravastatin  (endoplasmic reticulum)
   Genes: CYP3A4

20929. oxidation of gliclazide to 6-alpha-OH-gliclazide in hepatocytes
   H+ + NADPH + O2 + Gliclazide => H2O + NADP+ + 6-alpha-OH-gliclazide  (endoplasmic reticulum)

20930. oxidation of gliclazide to 6-beta-OH-gliclazide in hepatocytes, EC 1.14.13.-, 1.14.14.1
   H+ + NADPH + O2 + Gliclazide => H2O + NADP+ + 6-beta-OH-gliclazide  (endoplasmic reticulum)
   Genes: CYP2D6

20931. glucuronidation of 6-beta-OH-gliclazide-glucuronide in hepatocytes
   UDP-glucuronate + 6-beta-OH-gliclazide => H+ + UDP + 6-beta-OH-gliclazide-glucuronide  (endoplasmic reticulum)

20932. oxidation of gliclazide to 6-beta-OH-gliclazide in hepatocytes, EC 1.14.13.-, 1.14.14.1
   H+ + NADPH + O2 + Gliclazide => H2O + NADP+ + 6-beta-OH-gliclazide  (endoplasmic reticulum)
   Genes: CYP2C9

20933. oxidation of gliclazide to 6-beta-OH-gliclazide in hepatocytes, EC 1.14.13.-, 1.14.14.1
   H+ + NADPH + O2 + Gliclazide => H2O + NADP+ + 6-beta-OH-gliclazide  (endoplasmic reticulum)
   Genes: CYP2C8

20934. oxidation of gliclazide to 6-beta-OH-gliclazide in hepatocytes, EC 1.14.13.-, 1.14.14.1
   H+ + NADPH + O2 + Gliclazide => H2O + NADP+ + 6-beta-OH-gliclazide  (endoplasmic reticulum)
   Genes: CYP2C19

20935. conversion of 6-beta-carboxy simvastatin lactone to acid form, EC 3.1.1.2
   H2O + 6'-beta-carboxy-simvastatin-lactone form => H+ + 6'-beta-carboxy-simvastatin-acid form  (cytosol)
   Genes: PON3

20936. isomerization of pravastatin to 6-epi-pravastatin in hepatocytes
   pravastatin => 6-epipravastatin  (cytosol)

20937. conversion of lactone form of 6-beta-hydroxy-lovastatin to acid form, EC 3.1.1.2
   H2O + 6'-beta-hydroxy-lovastatin lactone form => H+ + 6'-beta-hydroxy-lovastatin-acid form  (cytosol)
   Genes: PON3

20938. acid catalyzed rearrangement of 6-beta-hydroxy-lovastatin-acid form
   6'-beta-hydroxy-lovastatin-acid form => 3'-hydroxy-iso-delta-4',5'-hydroxy acid form of lovastatin  (cytosol)

20939. conversion of 6-beta-hydroxy-methyl simvastatin lactone to acid form, EC 3.1.1.2
   H2O + 6'-beta-hydroxy-methyl-simvastatin-lactone form => H+ + 6'-beta-hydroxy-methyl-simvastatin-acid form  (cytosol)
   Genes: PON3

20940. conversion of 6-beta-hydroxy simvastatin lactone to acid form, EC 3.1.1.2
   H2O + 6'-beta-hydroxy simvastatin lactone => H+ + 6'-beta-hydroxy simvastatin acid  (cytosol)
   Genes: PON3

20941. conversion of lactone form of 6-exomethylene-lovastatin to acid form, EC 3.1.1.2
   H2O + 6'-exomethylene-lovastatin lactone form => H+ + 6'-exomethylene-lovastatin-acid form  (cytosol)
   Genes: PON3

20942. oxidation of gliclazide to 7-alpha-OH-gliclazide in hepatocytes
   H+ + NADPH + O2 + Gliclazide => H2O + NADP+ + 7-alpha-OH-gliclazide  (endoplasmic reticulum)

20943. oxidation of gliclazide to 7-beta-OH-gliclazide in hepatocytes, EC 1.14.13.-, 1.14.14.1
   H+ + NADPH + O2 + Gliclazide => H2O + NADP+ + 7-beta-OH-gliclazide  (endoplasmic reticulum)
   Genes: CYP2C9

20944. glucuronidation of 7-beta-OH-gliclazide-glucuronide in hepatocytes
   UDP-glucuronate + 7-beta-OH-gliclazide => H+ + UDP + 7-beta-OH-gliclazide-glucuronide  (endoplasmic reticulum)

20945. oxidation of gliclazide to 7-beta-OH-gliclazide in hepatocytes, EC 1.14.13.-, 1.14.14.1
   H+ + NADPH + O2 + Gliclazide => H2O + NADP+ + 7-beta-OH-gliclazide  (endoplasmic reticulum)
   Genes: CYP2C8

20946. oxidation of gliclazide to 7-beta-OH-gliclazide in hepatocytes, EC 1.14.13.-, 1.14.14.1
   H+ + NADPH + O2 + Gliclazide => H2O + NADP+ + 7-beta-OH-gliclazide  (endoplasmic reticulum)
   Genes: CYP2C19

20947. oxidation of 3-alpha-iso-pravastatin to 7-hydroxy-3-alpha-iso-pravastatin in hepatocytes, EC 1.14.13.-
   H+ + NADPH + O2 + 3-alpha-iso-pravastatin => H2O + NADP+ + 7-hydroxy-3-alpha-iso-pravastatin  (endoplasmic reticulum)
   Genes: CYP3A4

20948. oxidation of allopurinol to oxypurinol in hepatocytes, EC 1.17.3.2, 1.2.3.1
   H2O + O2 + allopurinol => H2O2 + oxypurinol  (cytosol)
   Genes: AOX1

20949. oxidation of allopurinol to oxypurinol in hepatocytes, EC 1.17.3.2, 1.2.3.1
   H2O + O2 + allopurinol => H2O2 + oxypurinol  (cytosol)
   Genes: XDH

20950. demethylation of AM1A to AM1A4N in hepatocytes
   H+ + SAH + AM1A (cyclosporine) => SAM + AM1A4N (cyclosporine)  (cytosol)

20951. formation of AM1A-cyclosporine in hepatocytes
   NADPH + O2 + AM1AL (cyclosporine) => H2O + NADP+ + AM1A (cyclosporine)  (endoplasmic reticulum)

20952. formation of AM1AL-cyclosporine in hepatocytes
   NADP+ + AM1 (cyclosporine) => H+ + NADPH + AM1AL (cyclosporine)  (cytosol)

20953. demethylation of AM1c9 to AM1c4N9 in hepatocytes (alternative mechanism)
   H+ + SAH + AM1c9 (cyclosporine) => SAM + AM1c4N9 (cyclosporine)  (cytosol)

20954. oxidation of cyclosporine to AM1c in hepatocytes
   H+ + NADPH + O2 + cyclosporine => H2O + NADP+ + AM1c (cyclosporine)  (endoplasmic reticulum)

20955. oxidation of AM1c to AM1Ac in hepatocytes (alternative mechanism)
   O2 + AM1c (cyclosporine) => H+ + H2O + AM1Ac (cyclosporine)  (endoplasmic reticulum)

20956. oxidation of AM1c to AM1c9 in hepatocytes (alternative mechanism)
   H+ + NADPH + O2 + AM1c (cyclosporine) => H2O + NADP+ + AM1c9 (cyclosporine)  (endoplasmic reticulum)

20957. glucuronidation of AM1c in hepatocytes
   UDP-glucuronate + AM1c (cyclosporine) => H+ + UDP + AM1c-glucuronide (cyclosporine)  (endoplasmic reticulum)

20958. oxidation of cyclosporine to AM1 in hepatocytes, EC 1.14.13.-, 1.14.14.1
   H+ + NADPH + O2 + cyclosporine => H2O + NADP+ + AM1 (cyclosporine)  (endoplasmic reticulum)
   Genes: CYP3A5

20959. alternative pathway for formation of AM19 from AM1 in hepatocytes, EC 1.14.13.-, 1.14.14.1
   H+ + NADPH + O2 + AM1 (cyclosporine) => H2O + NADP+ + AM19 (cyclosporine)  (endoplasmic reticulum)
   Genes: CYP3A5

20960. alternative pathway for formation of AM19 from AM1 in hepatocytes, EC 1.14.13.-, 1.14.14.1
   H+ + NADPH + O2 + AM1 (cyclosporine) => H2O + NADP+ + AM19 (cyclosporine)  (endoplasmic reticulum)
   Genes: CYP3A4

20961. oxidation of cyclosporine to AM1 in hepatocytes, EC 1.14.13.-, 1.14.14.1
   H+ + NADPH + O2 + cyclosporine => H2O + NADP+ + AM1 (cyclosporine)  (endoplasmic reticulum)
   Genes: CYP3A4

20962. demethylation of AM9 to AM4N9 in hepatocytes
   H+ + SAH + AM9 (cyclosporine) => SAM + AM4N9 (cyclosporine)  (cytosol)

20963. oxidation of AM4N to AM4N9 in hepatocytes
   H+ + NADPH + O2 + AM4N (cyclosporine) => H2O + NADP+ + AM4N9 (cyclosporine)  (endoplasmic reticulum)

20964. demethylation of cyclosporine to AM4N in hepatocytes
   H+ + SAH + cyclosporine => SAM + AM4N (cyclosporine)  (cytosol)

20965. oxidation of cyclosporine to AM9 in hepatocytes, EC 1.14.13.-, 1.14.14.1
   H+ + NADPH + O2 + cyclosporine => H2O + NADP+ + AM9 (cyclosporine)  (endoplasmic reticulum)
   Genes: CYP3A5

20966. oxidation of AM9 to AM19 (cyclosporine) in hepatocytes
   H+ + NADPH + O2 + AM9 (cyclosporine) => H2O + NADP+ + AM19 (cyclosporine)  (endoplasmic reticulum)

20967. oxidation of cyclosporine to AM9 in hepatocytes, EC 1.14.13.-, 1.14.14.1
   H+ + NADPH + O2 + cyclosporine => H2O + NADP+ + AM9 (cyclosporine)  (endoplasmic reticulum)
   Genes: CYP3A4

20968. de-lactonization of cerivastatin-M22 to cerivastatin-M1 in hepatocytes
   H+ + H2O + SAH + cerivastatin-M22 => SAM + cerivastatin-M1  (cytosol)

20969. demethylation of cerivastatin to M1 in hepatocytes, EC 1.14.14.1, 1.14.13.-
   2 H+ + NADPH + O2 + SAH + cerivastatin => H2O2 + NADP+ + SAM + cerivastatin-M1  (endoplasmic reticulum)
   Genes: CYP2C8

20970. hydroxylation of cerivastatin-M1 to M24 in hepatocytes, EC 1.14.14.1, 1.14.13.-
   H+ + NADPH + O2 + cerivastatin-M1 => H2O + NADP+ + cerivastatin-M24  (endoplasmic reticulum)
   Genes: CYP2C8

20971. hydroxylation of cerivastatin-M1 to M24 in hepatocytes, EC 1.14.14.1, 1.14.13.-
   H+ + NADPH + O2 + cerivastatin-M1 => H2O + NADP+ + cerivastatin-M24  (endoplasmic reticulum)
   Genes: CYP3A4

20972. glucuronidation of cerivastatin-M1, EC 2.4.1.17
   UDP-glucuronate + cerivastatin-M1 => H+ + UDP + cerivastatin-M1-glucuronide  (endoplasmic reticulum)
   Genes: UGT1A1

20973. beta-glucuronidase of cerivastatin-M1-glucuronide to M1 form, EC 3.2.1.31
   H2O + cerivastatin-M1-glucuronide => glucuronate + cerivastatin-M1  (endoplasmic reticulum)
   Genes: GUSB

20974. L-gulonate:NADP+ 6-oxidoreductase
   glucuronate + H+ + NADPH => L-gulonate + NADP+  (endoplasmic reticulum)
   Genes: AKR1A1

20975. L-gulonate:NADP+ 6-oxidoreductase (reversible)
   L-gulonate + NADP+ => glucuronate + H+ + NADPH  (endoplasmic reticulum)
   Genes: AKR1A1

20976. (reversible)
   glucuronate + H+ => D-glucurono-6,3-lactone + H2O  (endoplasmic reticulum)

20977. MAR08345
   D-glucurono-6,3-lactone + H2O => glucuronate + H+  (endoplasmic reticulum)

20978. L-Gulono-1,4-lactone lactonohydrolase (reversible)
   H+ + L-gulonate => H2O + L-gulono-1,4-lactone  (endoplasmic reticulum)
   Genes: RGN

20979. L-Gulono-1,4-lactone lactonohydrolase
   H2O + L-gulono-1,4-lactone => H+ + L-gulonate  (endoplasmic reticulum)
   Genes: RGN

20980. glucuronidation of cerivastatin-M1, EC 2.4.1.17
   UDP-glucuronate + cerivastatin-M1 => H+ + UDP + cerivastatin-M1-glucuronide  (endoplasmic reticulum)
   Genes: UGT1A3

20981. spontaneous conversion of glucuronide to cerivastatin-M22 in hepatocytes
   SAM + cerivastatin-M1-glucuronide => glucuronate + H+ + SAH + cerivastatin-M22  (endoplasmic reticulum)

20982. demethylation of cerivastatin to M1 in hepatocytes, EC 1.14.14.1, 1.14.13.-
   2 H+ + NADPH + O2 + SAH + cerivastatin => H2O2 + NADP+ + SAM + cerivastatin-M1  (endoplasmic reticulum)
   Genes: CYP3A4

20983. hydroxylation of cerivastatin to M23 in hepatocytes, EC 1.14.14.1
   H+ + NADPH + O2 + cerivastatin => H2O + NADP+ + cerivastatin-M23  (endoplasmic reticulum)
   Genes: CYP2C8

20984. demethylation of cerivastatin-M23 to M24 in hepatocytes, EC 1.14.14.1, 1.14.13.-
   2 H+ + NADPH + O2 + SAH + cerivastatin-M23 => H2O2 + NADP+ + SAM + cerivastatin-M24  (endoplasmic reticulum)
   Genes: CYP2C8

20985. demethylation of cerivastatin-M23 to M24 in hepatocytes, EC 1.14.14.1, 1.14.13.-
   2 H+ + NADPH + O2 + SAH + cerivastatin-M23 => H2O2 + NADP+ + SAM + cerivastatin-M24  (endoplasmic reticulum)
   Genes: CYP3A4

20986. glucuronidation of cerivastatin-M23, EC 2.4.1.17
   UDP-glucuronate + cerivastatin-M23 => H+ + UDP + cerivastatin-M23-glucuronide  (endoplasmic reticulum)
   Genes: UGT1A1

20987. beta-glucuronidase of cerivastatin-M23-glucuronide to M23 form, EC 3.2.1.31
   H2O + cerivastatin-M23-glucuronide => glucuronate + cerivastatin-M23  (endoplasmic reticulum)
   Genes: GUSB

20988. glucuronidation of cerivastatin-M23, EC 2.4.1.17
   UDP-glucuronate + cerivastatin-M23 => H+ + UDP + cerivastatin-M23-glucuronide  (endoplasmic reticulum)
   Genes: UGT1A3

20989. spontaneous conversion of glucuronide to cerivastatin-M31 in hepatocytes
   SAM + cerivastatin-M23-glucuronide => glucuronate + H+ + SAH + cerivastatin-M31  (endoplasmic reticulum)

20990. de-lactonization of cerivastatin-M31 to cerivastatin-M23 in hepatocytes
   H+ + H2O + SAH + cerivastatin-M31 => SAM + cerivastatin-M23  (cytosol)

20991. formation of deoxy-fluvastatin-dinor, EC 1.3.3.6, 4.2.1.17, 1.1.1.35, 2.3.1.16
   CoA + H2O + NAD+ + fluvastatin => acetyl-CoA + H+ + H2O2 + NADH + deoxy-fluvastatin-dinor  (peroxisome)
   Genes: ACAA1

20992. formation of deoxy-fluvastatin-dinor, EC 1.3.3.6, 4.2.1.17, 1.1.1.35, 2.3.1.16
   CoA + H2O + NAD+ + fluvastatin => acetyl-CoA + H+ + H2O2 + NADH + deoxy-fluvastatin-dinor  (peroxisome)
   Genes: EHHADH

20993. formation of deoxy-fluvastatin-dinor, EC 1.3.3.6, 4.2.1.17, 1.1.1.35, 2.3.1.16
   CoA + H2O + NAD+ + fluvastatin => acetyl-CoA + H+ + H2O2 + NADH + deoxy-fluvastatin-dinor  (peroxisome)
   Genes: HSD17B4

20994. formation of deoxy-fluvastatin-dinor, EC 1.3.3.6, 4.2.1.17, 1.1.1.35, 2.3.1.16
   CoA + H2O + NAD+ + fluvastatin => acetyl-CoA + H+ + H2O2 + NADH + deoxy-fluvastatin-dinor  (peroxisome)
   Genes: ACOX1

20995. dehydrogenation of gliclazide to dehydro-gliclazide in hepatocytes
   NADP+ + Gliclazide => H+ + NADPH + dehydro-gliclazide  (cytosol)

20996. oxidation of pravastatin to desacyl pravastatin in hepatocytes, EC 1.14.13.-
   6 H+ + NADPH + 5 SAH + pravastatin => 2 H2O + NADP+ + 5 SAM + desacyl dehydro-pravastatin  (endoplasmic reticulum)
   Genes: CYP3A4

20997. formation of epoxy derivative of tacrolimus in hepatocytes
   3 H+ + O2 + 3 SAH + Tacrolimus => 3 SAM + 31-O-Desmethyl,19-Hydroxy,37, 39-Epoxy-tacrolimus  (endoplasmic reticulum)

20998. thioesterification of ibuprofen_R in hepatocytes, EC 6.2.1.3
   ATP + CoA + ibuprofen-R => AMP + PPi + ibuprofen-CoA-R form  (cytosol)
   Genes: ACSL1

20999. chiral conversion of R to S form of iburpofen in hepatocytes, EC 5.1.99.4
   ibuprofen-CoA-R form => ibuprofen-CoA-S form  (cytosol)
   Genes: AMACR

21000. chiral conversion of R to S form of iburpofen in hepatocytes (reversible), EC 5.1.99.4
   ibuprofen-CoA-S form => ibuprofen-CoA-R form  (cytosol)
   Genes: AMACR

21001. hydrolysis of ibuprofen-CoA in hepatocytes, EC 3.1.2.2, 3.1.2.27, 3.1.2.-
   H2O + ibuprofen-CoA-S form => CoA + H+ + ibuprofen-S  (cytosol)
   Genes: ACOT8

21002. hydrolysis of ibuprofen-CoA in hepatocytes, EC 3.1.2.2, 3.1.2.27, 3.1.2.-
   H2O + ibuprofen-CoA-S form => CoA + H+ + ibuprofen-S  (cytosol)
   Genes: ACOT2

21003. hydrolysis of ibuprofen-CoA in hepatocytes, EC 3.1.2.2, 3.1.2.27, 3.1.2.-
   H2O + ibuprofen-CoA-S form => CoA + H+ + ibuprofen-S  (cytosol)
   Genes: ACOT11

21004. hydrolysis of ibuprofen-CoA in hepatocytes, EC 3.1.2.2, 3.1.2.27, 3.1.2.-
   H2O + ibuprofen-CoA-S form => CoA + H+ + ibuprofen-S  (cytosol)
   Genes: ACOT4

21005. oxidation of R-ibuprofen to 2-hydroxy-ibuprofen in heaptocytes, EC 1.14.13.-, 1.14.14.1
   H+ + NADPH + O2 + ibuprofen-R => H2O + NADP+ + 2-hydroxy-R-ibuprofen  (endoplasmic reticulum)
   Genes: CYP2C9

21006. oxidation of R-ibuprofen to 2-hydroxy-ibuprofen in heaptocytes, EC 1.14.13.-, 1.14.14.1
   H+ + NADPH + O2 + ibuprofen-R => H2O + NADP+ + 2-hydroxy-R-ibuprofen  (endoplasmic reticulum)
   Genes: CYP2C8

21007. oxidation of R-ibuprofen to 2-hydroxy-ibuprofen in heaptocytes, EC 1.14.13.-, 1.14.14.1
   H+ + NADPH + O2 + ibuprofen-R => H2O + NADP+ + 2-hydroxy-R-ibuprofen  (endoplasmic reticulum)
   Genes: CYP3A4

21008. oxidation of R-ibuprofen to 2-hydroxy-ibuprofen in heaptocytes, EC 1.14.13.-, 1.14.14.1
   H+ + NADPH + O2 + ibuprofen-R => H2O + NADP+ + 2-hydroxy-R-ibuprofen  (endoplasmic reticulum)
   Genes: CYP2C19

21009. oxidation of R-ibuprofen to 3-hydroxy-ibuprofen in heaptocytes, EC 1.14.13.-, 1.14.14.1
   H+ + NADPH + O2 + ibuprofen-R => H2O + NADP+ + 3-hydroxy R-ibuprofen  (endoplasmic reticulum)
   Genes: CYP2C9

21010. oxidation of R-ibuprofen to 3-hydroxy-ibuprofen in heaptocytes, EC 1.14.13.-, 1.14.14.1
   H+ + NADPH + O2 + ibuprofen-R => H2O + NADP+ + 3-hydroxy R-ibuprofen  (endoplasmic reticulum)
   Genes: CYP2C8

21011. oxidation of R-ibuprofen to 3-hydroxy-ibuprofen in heaptocytes, EC 1.14.13.-, 1.14.14.1
   H+ + NADPH + O2 + ibuprofen-R => H2O + NADP+ + 3-hydroxy R-ibuprofen  (endoplasmic reticulum)
   Genes: CYP3A4

21012. oxidation of R-ibuprofen to 3-hydroxy-ibuprofen in heaptocytes, EC 1.14.13.-, 1.14.14.1
   H+ + NADPH + O2 + ibuprofen-R => H2O + NADP+ + 3-hydroxy R-ibuprofen  (endoplasmic reticulum)
   Genes: CYP2C19

21013. oxidation of R-3-hydroxy ibuprofen to R-carboxy ibuprofen, EC 1.14.13.-
   O2 + 3-hydroxy R-ibuprofen => H+ + H2O + R-carboxy ibuprofen  (cytosol)
   Genes: CYP2C9

21014. oxidation of S-ibuprofen to 1-hydroxy ibuprofen, EC 1.14.13.-
   H+ + NADPH + O2 + ibuprofen-S => 1-hydroxy S-ibuprofen + H2O + NADP+  (endoplasmic reticulum)
   Genes: CYP2C9

21015. glucuronidation of 1-hydroxy ibuprofen, EC 2.4.1.17
   1-hydroxy S-ibuprofen + UDP-glucuronate => 1-hydroxy S-ibuprofen-glucuronide + UDP  (endoplasmic reticulum)
   Genes: UGT2B7

21016. glucuronidation of 1-hydroxy ibuprofen, EC 2.4.1.17
   1-hydroxy S-ibuprofen + UDP-glucuronate => 1-hydroxy S-ibuprofen-glucuronide + UDP  (endoplasmic reticulum)
   Genes: UGT1A9

21017. glucuronidation of 1-hydroxy ibuprofen, EC 2.4.1.17
   1-hydroxy S-ibuprofen + UDP-glucuronate => 1-hydroxy S-ibuprofen-glucuronide + UDP  (endoplasmic reticulum)
   Genes: UGT1A3

21018. oxidation of S-ibuprofen to 2-hydroxy-ibuprofen in heaptocytes, EC 1.14.13.-, 1.14.14.1
   H+ + NADPH + O2 + ibuprofen-S => H2O + NADP+ + 2-hydroxy-S-ibuprofen  (endoplasmic reticulum)
   Genes: CYP2C9

21019. glucuronidation of S-2-hydroxy ibuprofen, EC 2.4.1.17
   UDP-glucuronate + 2-hydroxy-S-ibuprofen => UDP + 2-hydroxy S-ibuprofen-glucuronide  (endoplasmic reticulum)
   Genes: UGT2B7